Cardiolipin Biosynthesis CL(11:0/15:0/a-15:0/24:0) (SMP0184473)

Organism: Homo sapiens
Category: Metabolite Pathway / Metabolic

Description
Cardiolipin (CL) is an important component of the inner mitochondrial membrane where it constitutes about 20% of the total lipid composition. It is essential for the optimal function of numerous enzymes that are involved in mitochondrial energy metabolism (Wikipedia). Cardiolipin biosynthesis occurs mainly in the mitochondria, but there also exists an alternative synthesis route for CDP-diacylglycerol that takes place in the endoplasmic reticulum. This second route may supplement this pathway. All membrane-localized enzymes are coloured dark green in the image. First, dihydroxyacetone phosphate (or glycerone phosphate) from glycolysis is used by the cytosolic enzyme glycerol-3-phosphate dehydrogenase [NAD(+)] to synthesize sn-glycerol 3-phosphate. Second, the mitochondrial outer membrane enzyme glycerol-3-phosphate acyltransferase esterifies an acyl-group to the sn-1 position of sn-glycerol 3-phosphate to form 1-acyl-sn-glycerol 3-phosphate (lysophosphatidic acid or LPA). Third, the enzyme 1-acyl-sn-glycerol-3-phosphate acyltransferase converts LPA into phosphatidic acid (PA or 1,2-diacyl-sn-glycerol 3-phosphate) by esterifying an acyl-group to the sn-2 position of the glycerol backbone. PA is then transferred to the inner mitochondrial membrane to continue cardiolipin synthesis. Fourth, magnesium-dependent phosphatidate cytidylyltransferase catalyzes the conversion of PA into CDP-diacylglycerol. Fifth, CDP-diacylglycerol--glycerol-3-phosphate 3-phosphatidyltransferase synthesizes phosphatidylglycerophosphate (PGP). Sixth, phosphatidylglycerophosphatase and protein-tyrosine phosphatase dephosphorylates PGP to form phosphatidylglycerol (PG). Last, cardiolipin synthase catalyzes the synthesis of cardiolipin by transferring a phosphatidyl group from a second CDP-diacylglycerol to PG. It requires a divalent metal cation cofactor.

Proteins
Glycerol-3-phosphate dehydrogenase [NAD(+)], cytoplasmic (GPD1, P21695); 1-Acyl-sn-glycerol-3-phosphate acyltransferase epsilon (AGPAT5, Q9NUQ2); Phosphatidate cytidylyltransferase 2 (CDS2, O95674); CDP-diacylglycerol--glycerol-3-phosphate 3-phosphatidyltransferase, mitochondrial (PGS1, Q32NB8); Phosphatidylglycerophosphatase and protein-tyrosine phosphatase 1 (PTPMT1, Q8WUK0); Cardiolipin synthase (CRLS1, Q9UJA2); Glycerol-3-phosphate acyltransferase

Genes in the diagram
GPAM

Metabolites
Coenzyme A; Cytidine monophosphate; Cytidine triphosphate; Dihydroxyacetone phosphate; Glycerol 3-phosphate; Hydrogen Ion; NAD; NADH; Pentadecanoyl-CoA; PG(16:0/16:0); Phosphate; Pyrophosphate; Undecanoyl-CoA; Water

Reactions among these elements
1. Dihydroxyacetone phosphate + NADH => Glycerol 3-phosphate + NAD; catalyst: Glycerol-3-phosphate dehydrogenase [NAD(+)], cytoplasmic (GPD1)

References
PMID 16678169, PMID 21173190, PMID 22409430, PMID 18238778, PMID 24549054, PMID 7772607, PMID 14702039, PMID 17974005